Model Exported from COBRA Toolbox (emilpaulitz/PCM): MetaCyc:starch biosynthesis
Organism: an organism or community that the file does not name
4 reactions and 11 genes.

reaction | equation | compartment | EC | gene rule | PMID
alpha-D-Glucose 6-phosphate ketol-isomerase | alpha-D-Glucose 6-phosphate ⇌ D-Fructose 6-phosphate | chloroplast | 5.3.1.9 | LOC109832829 or lcl_NC_033796.1_prot_XP_020255859.1_494 | -
Phosphoglucomutase | beta-D-glucose 6-phosphate ⇌ Glucose 1-phosphate | chloroplast | 5.4.2.2 | lcl_NC_033797.1_prot_XP_020261694.1_2759 or lcl_NC_033799.1_prot_XP_020268953.1_806 or lcl_NC_033801.1_prot_XP_020277160.1_3316 | -
alpha-D-glucose 1,6-phosphomutase | 2 H+, proton + Glucose 1-phosphate ⇌ D-Glucose 6-phosphate | chloroplast | 5.4.2.2 | lcl_NC_033797.1_prot_XP_020261694.1_2759 | -
G1P adenylyltransferase | Adenosine 5-triphosphate + H+, proton + Glucose 1-phosphate → Diphosphate, Pyrophosphate + ADP-Glucose | chloroplast | 2.7.7.27 | (At1g05610 and At1g27680) or (At1g05610 and At2g21590) or (At1g05610 and At4g39210) or (At1g05610 and lcl_NC_033796.1_prot_XP_020258102.1_3502) or (At1g27680 and lcl_NC_033800.1_prot_XP_020273691.1_4434) or (At2g21590 and lcl_NC_033800.1_prot_XP_020273691.1_4434) or (At4g39210 and lcl_NC_033800.1_prot_XP_020273691.1_4434) or (lcl_NC_033796.1_prot_XP_020258102.1_3502 and lcl_NC_033800.1_prot_XP_020273691.1_4434) | -

Genes: LOC109832829, lcl_NC_033796.1_prot_XP_020255859.1_494, lcl_NC_033797.1_prot_XP_020261694.1_2759, lcl_NC_033799.1_prot_XP_020268953.1_806, lcl_NC_033801.1_prot_XP_020277160.1_3316, At1g05610, At1g27680, At2g21590, At4g39210, lcl_NC_033796.1_prot_XP_020258102.1_3502, lcl_NC_033800.1_prot_XP_020273691.1_4434